# Peptidoglycan biosynthesis - Chlamydia psittaci 01DC12
KEGG pathway cpsd00550
Organism: Chlamydia psittaci 01DC12 (Prokaryotes > Bacteria > Chlamydiota > Chlamydia)
The steps and any description are KEGG's general ones. This genome's genes are matched to them by orthology.
Class: Metabolism > Glycan biosynthesis and metabolism

[Reactions]
* UDP-N-acetyl-alpha-D-glucosamine => UDP-N-acetyl-3-(1-carboxyvinyl)-D-glucosamine. Phosphoenolpyruvate + UDP-N-acetyl-alpha-D-glucosamine <=> UDP-N-acetyl-3-(1-carboxyvinyl)-D-glucosamine + Orthophosphate (R00660, EC 2.5.1.7). Catalysed by UDP-N-acetylglucosamine 1-carboxyvinyltransferase: BN356_1791.
* UDP-N-acetyl-3-(1-carboxyvinyl)-D-glucosamine => UDP-N-acetylmuramate. UDP-N-acetylmuramate + NAD+ <=> UDP-N-acetyl-3-(1-carboxyvinyl)-D-glucosamine + NADH + H+ (R03191, EC 1.3.1.98). Catalysed by UDP-N-acetylmuramate dehydrogenase: BN356_7641.
* UDP-N-acetylmuramate => UDP-N-acetylmuramoyl-L-alanine. ATP + UDP-N-acetylmuramate + L-Alanine <=> ADP + Orthophosphate + UDP-N-acetylmuramoyl-L-alanine (R03193, EC 6.3.2.8). Catalysed by UDP-N-acetylmuramate--alanine ligase: BN356_8471.
* UDP-N-acetylmuramoyl-L-alanine => UDP-N-acetylmuramoyl-L-alanyl-D-glutamate. ATP + UDP-N-acetylmuramoyl-L-alanine + D-Glutamate <=> ADP + Orthophosphate + UDP-N-acetylmuramoyl-L-alanyl-D-glutamate (R02783, EC 6.3.2.9). Catalysed by UDP-N-acetylmuramoylalanine--D-glutamate ligase: BN356_8511.
* UDP-N-acetylmuramoyl-L-alanyl-gamma-D-glutamyl-L-lysine + D-Alanyl-D-alanine => UDPMurNAc(oyl-L-Ala-D-gamma-Glu-L-Lys-D-Ala-D-Ala). ATP + UDP-N-acetylmuramoyl-L-alanyl-gamma-D-glutamyl-L-lysine + D-Alanyl-D-alanine <=> ADP + Orthophosphate + UDPMurNAc(oyl-L-Ala-D-gamma-Glu-L-Lys-D-Ala-D-Ala) (R04573, EC 6.3.2.10). Catalysed by UDP-N-acetylmuramoyl-tripeptide--D-alanyl-D-alanine ligase: BN356_8531.
* UDPMurNAc(oyl-L-Ala-D-gamma-Glu-L-Lys-D-Ala-D-Ala) + di-trans,poly-cis-Undecaprenyl phosphate => MurAc(oyl-L-Ala-D-gamma-Glu-L-Lys-D-Ala-D-Ala)-diphospho-undecaprenol. UDPMurNAc(oyl-L-Ala-D-gamma-Glu-L-Lys-D-Ala-D-Ala) + di-trans,poly-cis-Undecaprenyl phosphate <=> UMP + MurAc(oyl-L-Ala-D-gamma-Glu-L-Lys-D-Ala-D-Ala)-diphospho-undecaprenol (R05629, EC 2.7.8.13). Catalysed by phospho-N-acetylmuramoyl-pentapeptide-transferase: BN356_8521.
* MurAc(oyl-L-Ala-D-gamma-Glu-L-Lys-D-Ala-D-Ala)-diphospho-undecaprenol => Undecaprenyl-diphospho-N-acetylmuramoyl-(N-acetylglucosamine)-L-alanyl-gamma-D-glutamyl-L-lysyl-D-alanyl-D-alanine. MurAc(oyl-L-Ala-D-gamma-Glu-L-Lys-D-Ala-D-Ala)-diphospho-undecaprenol + UDP-N-acetyl-alpha-D-glucosamine <=> Undecaprenyl-diphospho-N-acetylmuramoyl-(N-acetylglucosamine)-L-alanyl-gamma-D-glutamyl-L-lysyl-D-alanyl-D-alanine + UDP (R05662, EC 2.4.1.227). Catalysed by UDP-N-acetylglucosamine--N-acetylmuramyl-(pentapeptide) pyrophosphoryl-undecaprenol N-acetylglucosamine transferase: BN356_8481.
* UDP-N-acetylmuramoyl-L-alanyl-D-glutamate => UDP-N-acetylmuramoyl-L-alanyl-gamma-D-glutamyl-meso-2,6-diaminopimelate. ATP + UDP-N-acetylmuramoyl-L-alanyl-D-glutamate + meso-2,6-Diaminoheptanedioate <=> ADP + Orthophosphate + UDP-N-acetylmuramoyl-L-alanyl-gamma-D-glutamyl-meso-2,6-diaminopimelate (R02788, EC 6.3.2.13). Catalysed by UDP-N-acetylmuramoyl-L-alanyl-D-glutamate--2,6-diaminopimelate ligase: murE (BN356_3721).
* UDP-N-acetylmuramoyl-L-alanyl-gamma-D-glutamyl-meso-2,6-diaminopimelate + D-Alanyl-D-alanine => UDP-N-acetylmuramoyl-L-alanyl-D-glutamyl-6-carboxy-L-lysyl-D-alanyl-D-alanine. ATP + UDP-N-acetylmuramoyl-L-alanyl-gamma-D-glutamyl-meso-2,6-diaminopimelate + D-Alanyl-D-alanine <=> ADP + Orthophosphate + UDP-N-acetylmuramoyl-L-alanyl-D-glutamyl-6-carboxy-L-lysyl-D-alanyl-D-alanine (R04617, EC 6.3.2.10). Catalysed by UDP-N-acetylmuramoyl-tripeptide--D-alanyl-D-alanine ligase: BN356_8531.
* UDP-N-acetylmuramoyl-L-alanyl-D-glutamyl-6-carboxy-L-lysyl-D-alanyl-D-alanine + di-trans,poly-cis-Undecaprenyl phosphate => Undecaprenyl-diphospho-N-acetylmuramoyl-L-alanyl-D-glutamyl-meso-2,6-diaminopimeloyl-D-alanyl-D-alanine. UDP-N-acetylmuramoyl-L-alanyl-D-glutamyl-6-carboxy-L-lysyl-D-alanyl-D-alanine + di-trans,poly-cis-Undecaprenyl phosphate <=> UMP + Undecaprenyl-diphospho-N-acetylmuramoyl-L-alanyl-D-glutamyl-meso-2,6-diaminopimeloyl-D-alanyl-D-alanine (R05630, EC 2.7.8.13). Catalysed by phospho-N-acetylmuramoyl-pentapeptide-transferase: BN356_8521.
* Undecaprenyl-diphospho-N-acetylmuramoyl-L-alanyl-D-glutamyl-meso-2,6-diaminopimeloyl-D-alanyl-D-alanine => Undecaprenyl-diphospho-N-acetylmuramoyl-(N-acetylglucosamine)-L-alanyl-D-glutamyl-meso-2,6-diaminopimeloyl-D-alanyl-D-alanine. Undecaprenyl-diphospho-N-acetylmuramoyl-L-alanyl-D-glutamyl-meso-2,6-diaminopimeloyl-D-alanyl-D-alanine + UDP-N-acetyl-alpha-D-glucosamine <=> Undecaprenyl-diphospho-N-acetylmuramoyl-(N-acetylglucosamine)-L-alanyl-D-glutamyl-meso-2,6-diaminopimeloyl-D-alanyl-D-alanine + UDP (R05032, EC 2.4.1.227). Catalysed by UDP-N-acetylglucosamine--N-acetylmuramyl-(pentapeptide) pyrophosphoryl-undecaprenol N-acetylglucosamine transferase: BN356_8481.
* UDP-N-acetyl-3-(1-carboxyvinyl)-D-glucosamine => UDP-N-acetylmuramate. UDP-N-acetylmuramate + NADP+ <=> UDP-N-acetyl-3-(1-carboxyvinyl)-D-glucosamine + NADPH + H+ (R03192, EC 1.3.1.98). Catalysed by UDP-N-acetylmuramate dehydrogenase: BN356_7641.
* D-Alanine <=> D-Alanyl-D-alanine. ATP + 2 D-Alanine <=> ADP + Orthophosphate + D-Alanyl-D-alanine (R01150, EC 6.3.2.4). Catalysed by D-alanine-D-alanine ligase: BN356_8471.
* trans,trans-Farnesyl diphosphate => di-trans,poly-cis-Undecaprenyl diphosphate. trans,trans-Farnesyl diphosphate + 8 Isopentenyl diphosphate <=> di-trans,poly-cis-Undecaprenyl diphosphate + 8 Diphosphate (R06447, EC 2.5.1.31). Catalysed by undecaprenyl diphosphate synthase: BN356_1841.

[Other genes on the map]
* BN356_8491: putative exported cell division protein [K03588; EC 2.4.99.28]
* BN356_8891: putative rod shape-determining protein [K05837; EC 2.4.99.28]
* BN356_3701: probable penicillin-binding protein [K03587; EC 3.4.16.4]
* BN356_0731: putative D-alanyl-d-alanine carboxypeptidase [K07258; EC 3.4.16.4]
